Path2Models BMID000000141718: Riboflavin metabolism
Organism: Rhizobium meliloti (strain 1021)
13 reactions and 16 genes.
The model assigns no subsystems; reactions are grouped by the KEGG pathway of their KEGG reaction, so a group may be only a fragment of its pathway. Arrows are two-way because the pipeline did not curate directions.

1. ATP:FMN adenylyltransferase, EC 2.7.7.2
   H(+) + ATP + flavin mononucleotide <-> diphosphate(3-) + FAD  (intracellular)
   Genes: SMc00909 or MetaCyc_GJF6_815_MONOMER

2. GTP 7,8-8,9-dihydrolase (diphosphate-forming), EC 3.5.4.25
   3 H2O + GTP <-> 2 H(+) + diphosphate(3-) + formate + 2,5-diamino-4-hydroxy-6-(5-phosphonatoribosylamino)pyrimidine(3-)  (intracellular)
   Genes: SMc00008 or MetaCyc_GJF6_922_MONOMER

3. 2,5-Diamino-6-hydroxy-4-(5-phosphoribosylamino)-pyrimidine 2-aminohydrolase, EC 3.5.4.26
   H(+) + H2O + 2,5-diamino-4-hydroxy-6-(5-phosphonatoribosylamino)pyrimidine(3-) <-> NH4(+) + 5-amino-6-(5-phospho-D-ribosylamino)uracil  (intracellular)
   Genes: SMc01772 or MetaCyc_GJF6_1236_MONOMER

4. 5-amino-6-(5-phosphoribitylamino)uracil:NADP+ 1'-oxidoreductase, EC 1.1.1.193
   H(+) + 5-amino-6-(5-phospho-D-ribosylamino)uracil + NADPH <-> 5-amino-6-(5-phospho-D-ribitylamino)uracil + NADP(+)  (intracellular)
   Genes: SMc01772 or MetaCyc_GJF6_1236_MONOMER

5. R07280, EC 3.1.3.-
   5-amino-6-(D-ribitylamino)uracil + phosphate <-> 5-amino-6-(5-phospho-D-ribitylamino)uracil + H2O  (intracellular)

6. FMNH2:NADP+ oxidoreductase, EC 1.5.1.-, 1.5.1.29, 1.5.1.38, 1.5.1.39
   2 H(+) + flavin mononucleotide + NADPH <-> FMNH2 + NADP(+)  (intracellular)
   Genes: SM_b20573 or MetaCyc_GJF6_4918_MONOMER

7. R09083, EC 1.14.99.40
   5,6-dimethylbenzimidazole + H2O + D-erythrose 4-phosphate(2-) <-> FMNH2 + dioxygen  (intracellular)
   Genes: SMc00166

8. FMNH2:NAD+ oxidoreductase, EC 1.5.1.-, 1.5.1.29, 1.5.1.39, 1.5.1.41, 1.5.1.42
   2 H(+) + NADH(2-) + flavin mononucleotide <-> FMNH2 + NAD(+)  (intracellular)
   Genes: SM_b20573 or MetaCyc_GJF6_5883_MONOMER

9. D-ribulose 5-phosphate formate-lyase (L-3,4-dihydroxybutan-2-one 4-phosphate-forming), EC 4.1.99.12
   H(+) + 1-deoxy-L-glycero-tetrulose 4-phosphate + formate <-> D-ribulose 5-phosphate(2-)  (intracellular)
   Genes: SMc00008 or MetaCyc_GJF6_922_MONOMER

10. ATP:riboflavin 5'-phosphotransferase, EC 2.7.1.26
   H(+) + flavin mononucleotide + ADP <-> riboflavin + ATP  (intracellular)
   Genes: SMc00909 or MetaCyc_GJF6_815_MONOMER

11. 6,7-Dimethyl-8-(1-D-ribityl)lumazine:6,7-dimethyl-8-(1-D-ribityl)lumazine 2,3-butanediyltransferase, EC 2.5.1.9
   H(+) + riboflavin + 5-amino-6-(D-ribitylamino)uracil <-> H(+) + 2 6,7-dimethyl-8-(1-D-ribityl)lumazine  (intracellular)
   Genes: SMc01773 or MetaCyc_GJF6_1237_MONOMER or MetaCyc_GJF6_1241_MONOMER or MetaCyc_GJF6_2275_MONOMER

12. 5-amino-6-(D-ribitylamino)uracil butanedionetransferase, EC 2.5.1.78, 2.5.1.9
   H(+) + 6,7-dimethyl-8-(1-D-ribityl)lumazine + 2 H2O + phosphate <-> H(+) + 1-deoxy-L-glycero-tetrulose 4-phosphate + 5-amino-6-(D-ribitylamino)uracil  (intracellular)
   Genes: SMc01609 or SMc01777 or MetaCyc_GJF6_1241_MONOMER

13. CTP:riboflavin 5'-phosphotransferase, EC 2.7.1.161
   H(+) + CDP + flavin mononucleotide <-> riboflavin + CTP(3-)  (intracellular)
   Genes: SMc00909

Genes: SMc00008, MetaCyc_GJF6_922_MONOMER, SMc00909, MetaCyc_GJF6_815_MONOMER, SMc01772, MetaCyc_GJF6_1236_MONOMER, SMc01609, SMc01777, MetaCyc_GJF6_1241_MONOMER, SMc01773, MetaCyc_GJF6_1237_MONOMER, MetaCyc_GJF6_2275_MONOMER, SM_b20573, MetaCyc_GJF6_4918_MONOMER, SMc00166, MetaCyc_GJF6_5883_MONOMER